Pantothenate and CoA biosynthesis in Lactiplantibacillus plantarum
Subsystem of Lactobacillus plantarum strain P76 (Tjmoutinho/Lactobacillus), a genome-scale metabolic model of Lactiplantibacillus plantarum. It holds 11 reactions and 8 genes.
The model file names no subsystems; reactions are grouped by the subsystem or pathway that their identifiers have in BiGG, VMH, KEGG or MetaCyc, so a group may be only a fragment of its pathway.

1. ATP:pantothenate 4'-phosphotransferase (rxn12510_c), EC 2.7.1.33
   ATP + PAN <-> ADP + H+ + 4-phosphopantothenate  (cytosol)
   Genes: 1590_._335_._peg_._1324 or 1590_._335_._peg_._1324

2. (R)-4'-Phosphopantothenate:L-cysteine ligase (rxn09177_c), EC 6.3.2.5
   CTP + L-Cysteine + 4-phosphopantothenate -> PPi + CMP + 2 H+ + (R)-4'-Phosphopantothenoyl-L-cysteine  (cytosol)
   Genes: 1590_._335_._peg_._109

3. ATP:pantothenate 4'-phosphotransferase (rxn03047_c), EC 2.7.1.33
   ATP + N-Pantothenoylcysteine <-> ADP + H+ + (R)-4'-Phosphopantothenoyl-L-cysteine  (cytosol)
   Genes: 1590_._335_._peg_._1324

4. N-[(R)-4'-Phosphopantothenoyl]-L-cysteine carboxy-lyase (rxn02341_c), EC 4.1.1.36
   H+ + (R)-4'-Phosphopantothenoyl-L-cysteine -> CO2 + Phosphopantetheine  (cytosol)
   Genes: 1590_._335_._peg_._109 and 1590_._335_._peg_._109

5. ATP:pantetheine-4'-phosphate adenylyltransferase (rxn02175_c), EC 2.7.7.3
   ATP + Phosphopantetheine <-> PPi + Dephospho-CoA  (cytosol)
   Genes: 1590_._335_._peg_._2306

6. ATP:dephospho-CoA 3'-phosphotransferase (rxn00100_c), EC 2.7.1.24
   ATP + Dephospho-CoA -> ADP + CoA + H+  (cytosol)
   Genes: 1590_._335_._peg_._16

7. ATP:pantothenate 4'-phosphotransferase (rxn02128_c), EC 2.7.1.33, 2.7.1.34
   ATP + Pantetheine <-> ADP + H+ + Phosphopantetheine  (cytosol)
   Genes: 1590_._335_._peg_._1324

8. (R)-4'-Phosphopantothenate:L-cysteine ligase (rxn12512_c), EC 6.3.2.5, 6.3.2.51
   ATP + L-Cysteine + 4-phosphopantothenate -> PPi + AMP + 2 H+ + (R)-4'-Phosphopantothenoyl-L-cysteine  (cytosol)
   Genes: 1590_._335_._peg_._109

9. (R)-Pantoate:NADP+ 2-oxidoreductase (rxn01790_c), EC 1.1.1.169
   NADP + Pantoate <-> NADPH + H+ + 2-Dehydropantoate  (cytosol)
   Genes: (1590_._335_._peg_._1093 or 1590_._335_._peg_._2189 or 1590_._335_._peg_._2510) or (1590_._335_._peg_._1093 or 1590_._335_._peg_._2189 or 1590_._335_._peg_._2510)

10. 5,10-Methylenetetrahydrofolate:3-methyl-2-oxobutanoate hydroxymethyltransferase (rxn00912_c), EC 2.1.2.11
   H2O + 3-Methyl-2-oxobutanoate + 5-10-Methylenetetrahydrofolate <-> Tetrahydrofolate + 2-Dehydropantoate  (cytosol)
   Genes: 1590_._335_._peg_._1752

11. CoA:apo-[acyl-carrier-protein] pantetheinephosphotransferase (rxn06023_c), EC 2.7.8.-, 2.7.8.7
   CoA + apo-ACP -> Adenosine 3-5-bisphosphate + ACP  (cytosol)